Transport reactions in Homo sapiens (part 16 of 22)
Subsystem of blankName (saracardoso/Metabolic_Models), a genome-scale metabolic model of Homo sapiens. It holds 4034 reactions and 586 genes.

2815. Intra-Cellular Transport of Acetyl-Threonine, EC 3.1.1.4
   Acetyl-Threonine [mitochondria] -> Acetyl-Threonine [cytosol]
   Evidence: PMID 24816252 Closed in the default model.

2816. Extracellular Transport of Acetyl-Threonine, EC 3.1.1.4
   Acetyl-Threonine [cytosol] -> Acetyl-Threonine [extracellular]
   Evidence: PMID 24816252 Closed in the default model.

2817. Transport of Adipic Acid, Diffusion, EC 3.1.1.4
   Adipic Acid [cytosol] <-> Adipic Acid [extracellular]
   Evidence: PMID 20086080, 16829065, 19801636, 10446294

2818. Secretion of 2-Hydroxyadipic Acid, EC 3.1.1.4
   2-Hydroxyadipic Acid [cytosol] -> 2-Hydroxyadipic Acid [extracellular] Closed in the default model.

2819. Transport of Allantoin, EC 3.1.1.4
   allantoin [cytosol] <-> allantoin [extracellular]
   MetaNetX MNXR95771

2820. Transport of S-Adenosyl-L-Methionine, Paracellular Transport, EC 3.1.1.4
   SAM [cytosol] <-> SAM [extracellular]
   Evidence: PMID 15901349

2821. Secretion of 19-Hydroxyandrost-4-Ene-3, 17-Dione, EC 3.1.2.2
   19-Hydroxyandrost-4-Ene-3,17-Dione [cytosol] -> 19-Hydroxyandrost-4-Ene-3,17-Dione [extracellular] Closed in the default model.

2822. Transport of Biliverdin, EC 3.1.2.2
   biliverdin [cytosol] + Na+ [cytosol] <-> Na+ [extracellular] + biliverdin [extracellular]

2823. (S)-2-Aminobutanoate, EC 3.1.2.2
   (S)-2-aminobutanoate [cytosol] <-> (S)-2-aminobutanoate [extracellular]

2824. Transport of N-Acetylmethionine, Extracellular, EC 3.1.4.2
   Na+ [cytosol] + N-acetylmethionine [cytosol] <-> Na+ [extracellular] + N-acetylmethionine [extracellular]
   Genes: SLC13A3
   Evidence: PMID 15337171, 21554324

2825. Transport of N-Acetylmethionine, Intracellular, EC 3.5.1.17
   N-acetylmethionine [cytosol] <-> N-acetylmethionine [mitochondria]
   Evidence: PMID 15337171, 21554324

2826. Transport of Lithocholate, Intracellular
   lithocholate [endoplasmic reticulum] -> lithocholate [cytosol] Closed in the default model.

2827. Transport of Lithocholate, Intracellular
   lithocholate [peroxisome] -> lithocholate [cytosol] Closed in the default model.

2828. Transport of Deoxycholate
   3alpha,12alpha-dihydroxy-5beta-cholanate [cytosol] + ATP [cytosol] + H2O [cytosol] -> ADP [cytosol] + H+ [cytosol] + Pi [cytosol] + 3alpha,12alpha-dihydroxy-5beta-cholanate [extracellular]
   Genes: ABCB11 or ABCC3 or ABCC11 Closed in the default model.

2829. Transport of 13(S)-HPODE, Active
   13(S)-HPODE [cytosol] + ATP [cytosol] + H2O [cytosol] -> ADP [cytosol] + H+ [cytosol] + Pi [cytosol] + 13(S)-HPODE [extracellular]
   Evidence: PMID 9831619, 5555776, 23104810 Closed in the default model.

2830. Transport of 13(S)-HPODE, Diffusion
   13(S)-HPODE [cytosol] <-> 13(S)-HPODE [extracellular]

2831. Transport of 5(S)-HETE, Active Transport
   5(S)-HETE [cytosol] + ATP [cytosol] + H2O [cytosol] -> ADP [cytosol] + H+ [cytosol] + Pi [cytosol] + 5(S)-HETE [extracellular]
   Evidence: PMID 9831619, 5555776, 23104810 Closed in the default model.

2832. Transport of 5(S)-HETE, Diffusion
   5(S)-HETE [cytosol] <-> 5(S)-HETE [extracellular]

2833. Transport of Taurodeoxycholate
   ATP [cytosol] + H2O [cytosol] + taurodeoxycholate [cytosol] -> ADP [cytosol] + H+ [cytosol] + Pi [cytosol] + taurodeoxycholate [extracellular]
   Genes: ABCB11 or ABCC3 or ABCC11
   Rhea 50081, 50080 Closed in the default model.

2834. Transport of Prostaglandin A2, Intracellular
   prostaglandin A2 [mitochondria] -> prostaglandin A2 [cytosol] Closed in the default model.

2835. Transport of Lipoxin A4, Proton Symport
   H+ [cytosol] + lipoxin A4 [cytosol] <-> H+ [extracellular] + lipoxin A4 [extracellular]
   Evidence: PMID 7810593

2836. Transport of Lipoxin B4, Proton Symport
   H+ [cytosol] + lipoxin B4 [cytosol] -> H+ [extracellular] + lipoxin B4 [extracellular]
   Evidence: PMID 7810593 Closed in the default model.

2837. Transport of Anandamide, Diffusion
   anandamide [cytosol] <-> anandamide [extracellular]
   Evidence: PMID 15979096, 15930521

2838. Transport of 5, 6-EET, Active Transport
   5,6-EET [cytosol] + ATP [cytosol] + H2O [cytosol] -> ADP [cytosol] + H+ [cytosol] + Pi [cytosol] + 5,6-EET [extracellular]
   Evidence: PMID 9831619, 5555776, 23104810 Closed in the default model.

2839. Transport of 5, 6-EET, Diffusion
   5,6-EET [cytosol] <-> 5,6-EET [extracellular]

2840. Transport of 8, 9-EET, Diffusion
   8,9-EET [cytosol] <-> 8,9-EET [extracellular]

2841. Transport of 8, 9-EET, Active Transport
   8,9-EET [cytosol] + ATP [cytosol] + H2O [cytosol] -> ADP [cytosol] + H+ [cytosol] + Pi [cytosol] + 8,9-EET [extracellular]
   Evidence: PMID 9831619, 5555776, 23104810 Closed in the default model.

2842. Transport of 9 (10)-Epome, Active Transport
   9(10)-EpOME [cytosol] + ATP [cytosol] + H2O [cytosol] -> ADP [cytosol] + H+ [cytosol] + Pi [cytosol] + 9(10)-EpOME [extracellular]
   Evidence: PMID 9831619, 5555776, 23104810 Closed in the default model.

2843. Transport of 9 (10)-Epome, Diffusion
   9(10)-EpOME [cytosol] <-> 9(10)-EpOME [extracellular]

2844. Transport of 12 (13)-Epome, FATP
   12(13)-EpOME [cytosol] + ATP [cytosol] + H2O [cytosol] -> ADP [cytosol] + H+ [cytosol] + Pi [cytosol] + 12(13)-EpOME [extracellular]
   Evidence: PMID 9831619, 5555776, 23104810 Closed in the default model.

2845. Transport of 12 (13)-Epome, Diffusion
   12(13)-EpOME [cytosol] <-> 12(13)-EpOME [extracellular]

2846. Transport of 6-Oxo-Prostaglandin F1Alpha, Intracellular
   6-oxo-prostaglandin F1alpha [endoplasmic reticulum] <-> 6-oxo-prostaglandin F1alpha [cytosol]

2847. Transport of 5Beta-Cholestane-3Alpha, 7Alpha, 12Alpha, 24S, 25-Pentol, Active Transport
   ATP [cytosol] + H2O [cytosol] + 5beta-cholestane-3alpha,7alpha,12alpha,24s,25-pentol [cytosol] -> ADP [cytosol] + H+ [cytosol] + Pi [cytosol] + 5beta-cholestane-3alpha,7alpha,12alpha,24s,25-pentol [extracellular]
   Genes: ABCB11 or ABCC3 or ABCC11 Closed in the default model.

2848. Active Transport of 8-Dehydrocholesterol
   ATP [cytosol] + H2O [cytosol] + 8-Dehydrocholesterol [cytosol] -> ADP [cytosol] + H+ [cytosol] + Pi [cytosol] + 8-Dehydrocholesterol [extracellular] Closed in the default model.

2849. Transport of 8-Dehydrocholesterol, Diffusion
   8-Dehydrocholesterol [cytosol] -> 8-Dehydrocholesterol [extracellular] Closed in the default model.

2850. Transport of Acetyl-Alanine
   N-acetyl-L-alanine [cytosol] <-> N-acetyl-L-alanine [extracellular]

2851. Transport of N-Acetyl-L-Asparagine
   N-acetyl-L-asparagine [cytosol] <-> N-acetyl-L-asparagine [extracellular]

2852. Transport for Beta-Hydroxy-Beta-Methylbutyrate
   beta-hydroxy-beta-methylbutyrate [cytosol] <-> beta-hydroxy-beta-methylbutyrate [extracellular]

2853. Transport of 6-Trans-Leukotriene B4, Active Transport
   6-trans-LTB4 [cytosol] + ATP [cytosol] + H2O [cytosol] -> ADP [cytosol] + H+ [cytosol] + Pi [cytosol] + 6-trans-LTB4 [extracellular]
   Evidence: PMID 7966417

2854. Transport of Cis, Cis-11, 14-Eicosadienoyl Coenzyme A, Active Transport
   ATP [cytosol] + H2O [cytosol] + Cis,Cis-11,14-Eicosadienoic Acid [cytosol] -> ADP [cytosol] + H+ [cytosol] + Pi [cytosol] + Cis,Cis-11,14-Eicosadienoic Acid [extracellular]
   Evidence: PMID 24653705, 9831619, 5555776, 23104810 Closed in the default model.

2855. Transport of Cis, Cis-11, 14-Eicosadienoyl Coenzyme A, Diffusion
   Cis,Cis-11,14-Eicosadienoic Acid [cytosol] <-> Cis,Cis-11,14-Eicosadienoic Acid [extracellular]

2856. Transport of Androsterone Sulfate
   androsterone sulfate [cytosol] <-> androsterone sulfate [extracellular]
   Evidence: PMID 20649839, 16317684

2857. Transport of 5, 12, 20-Trihete, Active Transport
   5,12,20-TriHETE [cytosol] + ATP [cytosol] + H2O [cytosol] -> ADP [cytosol] + H+ [cytosol] + Pi [cytosol] + 5,12,20-TriHETE [extracellular]
   Evidence: PMID 7966417 Closed in the default model.

2858. Transport of Leukotriene B5, Active Transport
   ATP [cytosol] + H2O [cytosol] + leukotriene B5 [cytosol] -> ADP [cytosol] + H+ [cytosol] + Pi [cytosol] + leukotriene B5 [extracellular]
   Evidence: PMID 7966417

2859. Intracellular Transport of Cortisone
   cortisone [endoplasmic reticulum] -> cortisone [cytosol]
   Evidence: PMID 20649839, 16317684 Closed in the default model.

2860. Extracellular Transport of Cortisone
   cortisone [cytosol] <-> cortisone [extracellular]
   Evidence: PMID 20649839, 16317684

2861. Transport of Dodecanedioic Acid by FATP
   ATP [cytosol] + H2O [cytosol] + Dodecanedioic Acid [cytosol] -> ADP [cytosol] + H+ [cytosol] + Pi [cytosol] + Dodecanedioic Acid [extracellular]
   Evidence: PMID 24653705, 9831619, 5555776, 23104810 Closed in the default model.

2862. Transport of Dodecanedioic Acid by Diffusion
   Dodecanedioic Acid [cytosol] <-> Dodecanedioic Acid [extracellular]

2863. Transport of N-Formimidoyl-L-Glutamate
   N-formimino-L-glutamate [cytosol] -> N-formimino-L-glutamate [extracellular] Closed in the default model.

2864. Transport of Galactitol
   galactitol [cytosol] <-> galactitol [extracellular]
   Rhea 33146, 33143

2865. Transport of Glycerol-2-Phosphate
   2 H+ [cytosol] + Glycerol 2-Phosphate [cytosol] -> 2 H+ [extracellular] + Glycerol 2-Phosphate [extracellular] Closed in the default model.

2866. Transport of Methylmalonate, Antiport with Phsophate
   methylmalonate [cytosol] + Pi [extracellular] -> Pi [cytosol] + methylmalonate [extracellular]
   Evidence: PMID 18213522 Closed in the default model.

2867. Transport of Hexadecanediocacid by FATP
   ATP [cytosol] + H2O [cytosol] + Hexadecanediocacid [cytosol] -> ADP [cytosol] + H+ [cytosol] + Pi [cytosol] + Hexadecanediocacid [extracellular]
   Evidence: PMID 24653705, 9831619, 5555776, 23104810 Closed in the default model.

2868. Transport of Hexadecanediocacid by Diffusion
   Hexadecanediocacid [cytosol] <-> Hexadecanediocacid [extracellular]
   Evidence: PMID 10331655, 11478366

2869. Transport of Homogentisate
   homogentisate [cytosol] <-> homogentisate [extracellular]

2870. Transport of Homocitrulline
   Homocitrulline [cytosol] <-> Homocitrulline [extracellular]

2871. 3- (3-Hydroxyphenyl)Propionate Transport via Proton Symport, Reversible into Caco 2 Cells
   H+ [extracellular] + 3-(3-Hydroxy-Phenyl)Propionate [extracellular] <-> H+ [cytosol] + 3-(3-Hydroxy-Phenyl)Propionate [cytosol]
   Evidence: PMID 15479001, 12663291, 12739169
   MetaNetX MNXR100696

2872. Transport of Hexanoate, Peroxisome
   hexanoyl-CoA [peroxisome] -> hexanoyl-CoA [cytosol] Closed in the default model.

2873. MAR00169
   hexanoyl-CoA [cytosol] <-> hexanoyl-CoA [mitochondria]
   Genes: DBI

2874. Transport of Hexanoate, Cytosol
   hexanoyl-CoA [cytosol] <-> hexanoyl-CoA [extracellular]

2875. Transport of W-Carboxy Leukotriene B4, Active Transport
   20-COOH-LTB4 [cytosol] + ATP [cytosol] + H2O [cytosol] -> ADP [cytosol] + H+ [cytosol] + Pi [cytosol] + 20-COOH-LTB4 [extracellular]
   Evidence: PMID 7966417 Closed in the default model.

2876. Transport of W-Hydroxyl Leukotriene B4, Intracellular Transport
   20-OH-LTB4 [endoplasmic reticulum] + ATP [endoplasmic reticulum] + H2O [endoplasmic reticulum] -> 20-OH-LTB4 [cytosol] + ADP [endoplasmic reticulum] + H+ [endoplasmic reticulum] + Pi [endoplasmic reticulum]
   Evidence: PMID 7966417 Closed in the default model.

2877. Transport of W-Hydroxyl Leukotriene B4, Active Transport
   20-OH-LTB4 [cytosol] + ATP [cytosol] + H2O [cytosol] -> ADP [cytosol] + H+ [cytosol] + Pi [cytosol] + 20-OH-LTB4 [extracellular]
   Evidence: PMID 7966417 Closed in the default model.

2878. Transport of L-Pipecolic Acid by Sodium Symport, Extracellular
   Na+ [cytosol] + L-pipecolate [cytosol] <-> Na+ [extracellular] + L-pipecolate [extracellular]
   Evidence: PMID 7464982

2879. Transport of L-Pipecolic Acid by Sodium Symport, Intracellular
   Na+ [cytosol] + L-pipecolate [cytosol] <-> L-pipecolate [peroxisome] + Na+ [peroxisome]
   Evidence: PMID 7464982

2880. Transport of Lathosterol, Energy Dependant
   ATP [cytosol] + H2O [cytosol] + lathosterol [cytosol] -> ADP [cytosol] + H+ [cytosol] + Pi [cytosol] + lathosterol [extracellular] Closed in the default model.

2881. Transport of Lathosterol, Diffusion
   lathosterol [cytosol] <-> lathosterol [extracellular]

2882. Transport of (R)-Mevalonate
   (R)-mevalonate [cytosol] <-> (R)-mevalonate [extracellular]
   Evidence: PMID 3643925

2883. Transport of N- (Omega)-Hydroxyarginine, Diffusion
   N-(omega)-hydroxyarginine [cytosol] -> N-(omega)-hydroxyarginine [extracellular] Closed in the default model.

2884. Transport of Phenylacetate by Diffusion
   phenylacetate [cytosol] <-> phenylacetate [extracellular]

2885. Transport of Erythro-5-Hydroxy-L-Lysinium, Diffusion
   L-hydroxylysine [cytosol] <-> L-hydroxylysine [extracellular]

2886. Transport of O-Phospho-L-Serine, Diffusion
   3-phosphoserine [cytosol] <-> 3-phosphoserine [extracellular]

2887. Transport of L-Saccharopinate, Intracellular
   saccharopine [cytosol] -> saccharopine [mitochondria] Closed in the default model.

2888. Transport of L-Saccharopinate, Extracellular
   saccharopine [cytosol] -> saccharopine [extracellular] Closed in the default model.

2889. Transport of Sebacic Acid by Diffusion
   Sebacicacid [cytosol] <-> Sebacicacid [extracellular]
   Evidence: PMID 20086080, 16829065, 19801636, 10446294

2890. Transport of Suberic Acid by Diffusion
   Suberic Acid [cytosol] <-> Suberic Acid [extracellular]
   Evidence: PMID 20086080, 16829065, 19801636, 10446294

2891. Transport of Cis-5, 8-Tetradecadienoic Acid, Active Transport
   ATP [cytosol] + H2O [cytosol] + Cia-5,8, Tetradecadienoic Acid [cytosol] -> ADP [cytosol] + H+ [cytosol] + Pi [cytosol] + Cia-5,8, Tetradecadienoic Acid [extracellular]
   Evidence: PMID 24653705, 9831619, 5555776, 23104810 Closed in the default model.

2892. Transport of Cis-5, 8-Tetradecadienoic Acid, Diffusion
   Cia-5,8, Tetradecadienoic Acid [cytosol] <-> Cia-5,8, Tetradecadienoic Acid [extracellular]

2893. Transport of L-Threonate by Active Transport
   ATP [cytosol] + H2O [cytosol] + threonate [cytosol] -> ADP [cytosol] + H+ [cytosol] + Pi [cytosol] + threonate [extracellular]
   Evidence: PMID 10420182 Closed in the default model.

2894. Transport of Urocanate
   urocanate [cytosol] <-> urocanate [extracellular]

2895. Transport of W-Hydroxyl Arachidonic Acid, Intracellular
   10-HETE [endoplasmic reticulum] + ATP [endoplasmic reticulum] + H2O [endoplasmic reticulum] -> 10-HETE [cytosol] + ADP [endoplasmic reticulum] + H+ [endoplasmic reticulum] + Pi [endoplasmic reticulum]
   Evidence: PMID 24653705, 9831619, 5555776, 23104810 Closed in the default model.

2896. Transport of Acetyl Isoleucine, Intracellular
   Acetyl Isoleucine (Chemspider Id: 9964364) [mitochondria] -> Acetyl Isoleucine (Chemspider Id: 9964364) [cytosol] Closed in the default model.

2897. Transport of Acetyl Isoleucine, Extracellular
   Acetyl Isoleucine (Chemspider Id: 9964364) [cytosol] -> Acetyl Isoleucine (Chemspider Id: 9964364) [extracellular] Closed in the default model.

2898. Transport of Acetyl Leucine, Intracellular
   N-Acetylleucine [mitochondria] -> N-Acetylleucine [cytosol] Closed in the default model.

2899. Transport of Acetyl Leucine, Extracellular
   N-Acetylleucine [cytosol] -> N-Acetylleucine [extracellular] Closed in the default model.

2900. Transport of Acetyl Homoserine, Intracellular
   Acetylhomoserine [mitochondria] -> Acetylhomoserine [cytosol] Closed in the default model.

2901. Transport of Acetyl Homoserine, Extracellular
   Acetylhomoserine [cytosol] -> Acetylhomoserine [extracellular] Closed in the default model.

2902. Transport of Phenylacetylglycine, Extracellular
   Phenylacetylglycine_phacgly [cytosol] -> Phenylacetylglycine_phacgly [extracellular] Closed in the default model.

2903. Transport of Estriol
   ATP [cytosol] + estriol [cytosol] + H2O [cytosol] -> ADP [cytosol] + estriol [extracellular] + H+ [cytosol] + Pi [cytosol]
   Evidence: PMID 19489700 Closed in the default model.

2904. P-Cresol Uptake into the Liver
   P-Cresol [extracellular] -> P-Cresol [cytosol]
   Evidence: PMID 21343587

2905. Transport of Trehalose, Reversible
   trehalose [extracellular] -> trehalose [cytosol]
   Evidence: PMID 12065209 Closed in the default model.

2906. Transport of 16Alpha-Hydroxyestrone
   16alpha-hydroxyestrone [cytosol] <-> 16alpha-hydroxyestrone [extracellular]
   Evidence: PMID 24870542

2907. Transport of Maltotetraose, Reversible
   maltotetraose [extracellular] <-> maltotetraose [cytosol]
   Evidence: PMID 24870542
   MetaNetX MNXR101361

2908. Transport of 6,7-Dihydrobiopterin
   dihydrobiopterin [cytosol] <-> dihydrobiopterin [extracellular]
   Evidence: PMID 24870542

2909. Transport of AlaArgCys, Extracellular
   H+ [extracellular] + Alanyl-Arginyl-Cysteine [extracellular] <-> H+ [cytosol] + Alanyl-Arginyl-Cysteine [cytosol]
   Genes: SLC15A1 or SLC15A2

2910. Transport of AlaArgGly, Extracellular
   H+ [extracellular] + Alanyl-Arginyl-Glycine [extracellular] <-> H+ [cytosol] + Alanyl-Arginyl-Glycine [cytosol]
   Genes: SLC15A1 or SLC15A2

2911. Transport of AlaAsnLeu, Extracellular
   H+ [extracellular] + Alanyl-Asparaginyl-Leucine [extracellular] <-> H+ [cytosol] + Alanyl-Asparaginyl-Leucine [cytosol]
   Genes: SLC15A1 or SLC15A2

2912. Transport of AlaGlyLys, Extracellular
   H+ [extracellular] + Alanyl-Glycyl-Lysine [extracellular] <-> H+ [cytosol] + Alanyl-Glycyl-Lysine [cytosol]
   Genes: SLC15A1 or SLC15A2

2913. Transport of AlaHisAla, Extracellular
   H+ [extracellular] + Alanyl-Histidyl-Alanine [extracellular] <-> H+ [cytosol] + Alanyl-Histidyl-Alanine [cytosol]
   Genes: SLC15A1 or SLC15A2

2914. Transport of AlaLysThr, Extracellular
   H+ [extracellular] + Alanyl-Lysine-Threonine [extracellular] <-> H+ [cytosol] + Alanyl-Lysine-Threonine [cytosol]
   Genes: SLC15A1 or SLC15A2

2915. Transport of ArgAlaAla, Extracellular
   H+ [extracellular] + Arginyl-Alanyl-Alanine [extracellular] <-> H+ [cytosol] + Arginyl-Alanyl-Alanine [cytosol]
   Genes: SLC15A1 or SLC15A2

2916. Transport of ArgAlaPhe, Extracellular
   H+ [extracellular] + Arginyl-Alanine-Phenylalanine [extracellular] <-> H+ [cytosol] + Arginyl-Alanine-Phenylalanine [cytosol]
   Genes: SLC15A1 or SLC15A2

2917. Transport of ArgAlaThr, Extracellular
   H+ [extracellular] + Arginyl-Alanyl-Threonine [extracellular] <-> H+ [cytosol] + Arginyl-Alanyl-Threonine [cytosol]
   Genes: SLC15A1 or SLC15A2

2918. Transport of ArgArg, Extracellular
   H+ [extracellular] + Arginyl-Arginine [extracellular] <-> H+ [cytosol] + Arginyl-Arginine [cytosol]
   Genes: SLC15A1 or SLC15A2

2919. Transport of ArgArgLys, Extracellular
   H+ [extracellular] + Arginyl-Arginyl-Lysine [extracellular] <-> H+ [cytosol] + Arginyl-Arginyl-Lysine [cytosol]
   Genes: SLC15A1 or SLC15A2

2920. Transport of ArgArgMet, Extracellular
   H+ [extracellular] + Arginyl-Arginyl-Metheonine [extracellular] <-> H+ [cytosol] + Arginyl-Arginyl-Metheonine [cytosol]
   Genes: SLC15A1 or SLC15A2

2921. Transport of ArgCysGly, Extracellular
   H+ [extracellular] + Arginyl-Cystinyl-Glycine [extracellular] <-> H+ [cytosol] + Arginyl-Cystinyl-Glycine [cytosol]
   Genes: SLC15A1 or SLC15A2

2922. Transport of ArgCysSer, Extracellular
   H+ [extracellular] + Arginyl-Cystinyl-Serine [extracellular] <-> H+ [cytosol] + Arginyl-Cystinyl-Serine [cytosol]
   Genes: SLC15A1 or SLC15A2

2923. Transport of ArgGluGlu, Extracellular
   H+ [extracellular] + Arginyl-Glutamyl-Glutamate [extracellular] <-> H+ [cytosol] + Arginyl-Glutamyl-Glutamate [cytosol]
   Genes: SLC15A1 or SLC15A2

2924. Transport of ArgGluPro, Extracellular
   H+ [extracellular] + Arginyl-Glutamyl-Proline [extracellular] <-> H+ [cytosol] + Arginyl-Glutamyl-Proline [cytosol]
   Genes: SLC15A1 or SLC15A2

2925. Transport of ArgGlyGly, Extracellular
   H+ [extracellular] + Arginyl-Glycyl-Glycine [extracellular] <-> H+ [cytosol] + Arginyl-Glycyl-Glycine [cytosol]
   Genes: SLC15A1 or SLC15A2

2926. Transport of ArgHisThr, Extracellular
   H+ [extracellular] + Arginyl-Histidyl-Threonine [extracellular] <-> H+ [cytosol] + Arginyl-Histidyl-Threonine [cytosol]
   Genes: SLC15A1 or SLC15A2

2927. Transport of ArgLeuPhe, Extracellular
   H+ [extracellular] + Arginyl-Leucyl-Phenylalanine [extracellular] <-> H+ [cytosol] + Arginyl-Leucyl-Phenylalanine [cytosol]
   Genes: SLC15A1 or SLC15A2

2928. Transport of ArgLysAsp, Extracellular
   H+ [extracellular] + Arginyl-Lysyl-Aspartate [extracellular] <-> H+ [cytosol] + Arginyl-Lysyl-Aspartate [cytosol]
   Genes: SLC15A1 or SLC15A2

2929. Transport of ArgPheArg, Extracellular
   H+ [extracellular] + Arginyl-Phenylalanine-Arginine [extracellular] <-> H+ [cytosol] + Arginyl-Phenylalanine-Arginine [cytosol]
   Genes: SLC15A1 or SLC15A2

2930. Transport of ArgProMet, Extracellular
   H+ [extracellular] + Arginyl-Prolyl-Methionine [extracellular] <-> H+ [cytosol] + Arginyl-Prolyl-Methionine [cytosol]
   Genes: SLC15A1 or SLC15A2

2931. Transport of ArgProThr, Extracellular
   H+ [extracellular] + Arginyl-Prolyl-Threonine [extracellular] <-> H+ [cytosol] + Arginyl-Prolyl-Threonine [cytosol]
   Genes: SLC15A1 or SLC15A2

2932. Transport of ArgSerSer, Extracellular
   H+ [extracellular] + Arginyl-Seryl-Serine [extracellular] <-> H+ [cytosol] + Arginyl-Seryl-Serine [cytosol]
   Genes: SLC15A1 or SLC15A2

2933. Transport of ArgtyrVal, Extracellular
   H+ [extracellular] + Argtyrval [extracellular] <-> H+ [cytosol] + Argtyrval [cytosol]
   Genes: SLC15A1 or SLC15A2

2934. Transport of ArgValCys, Extracellular
   H+ [extracellular] + Arginyl-Valyl-Cysteine [extracellular] <-> H+ [cytosol] + Arginyl-Valyl-Cysteine [cytosol]
   Genes: SLC15A1 or SLC15A2

2935. Transport of ArgValTrp, Extracellular
   H+ [extracellular] + Arginyl-Valyl-Tryptophan [extracellular] <-> H+ [cytosol] + Arginyl-Valyl-Tryptophan [cytosol]
   Genes: SLC15A1 or SLC15A2

2936. Transport of AsnAsnArg, Extracellular
   H+ [extracellular] + Asparaginyl-Asparaginyl-Arginine [extracellular] <-> H+ [cytosol] + Asparaginyl-Asparaginyl-Arginine [cytosol]
   Genes: SLC15A1 or SLC15A2

2937. Transport of AsnCysCys, Extracellular
   H+ [extracellular] + Asparaginyl-Cysteinyl-Cysteine [extracellular] <-> H+ [cytosol] + Asparaginyl-Cysteinyl-Cysteine [cytosol]
   Genes: SLC15A1 or SLC15A2

2938. Transport of AsnMetPro, Extracellular
   H+ [extracellular] + Asparaginyl-Methionyl-Proline [extracellular] <-> H+ [cytosol] + Asparaginyl-Methionyl-Proline [cytosol]
   Genes: SLC15A1 or SLC15A2

2939. Transport of AsnPheAsp, Extracellular
   H+ [extracellular] + Asparaginyl-Phenylalanyl-Aspartate [extracellular] <-> H+ [cytosol] + Asparaginyl-Phenylalanyl-Aspartate [cytosol]
   Genes: SLC15A1 or SLC15A2

2940. Transport of AsnPheCys, Extracellular
   H+ [extracellular] + Asparaginyl-Phenylalanyl-Cysteine [extracellular] <-> H+ [cytosol] + Asparaginyl-Phenylalanyl-Cysteine [cytosol]
   Genes: SLC15A1 or SLC15A2

2941. Transport of AsntyrGly, Extracellular
   H+ [extracellular] + Asparaginyl-Tyrosyl-Glycine [extracellular] <-> H+ [cytosol] + Asparaginyl-Tyrosyl-Glycine [cytosol]
   Genes: SLC15A1 or SLC15A2

2942. Transport of AsntyrPhe, Extracellular
   H+ [extracellular] + Asparaginyl-Tyrosyl-Phenylalanine [extracellular] <-> H+ [cytosol] + Asparaginyl-Tyrosyl-Phenylalanine [cytosol]
   Genes: SLC15A1 or SLC15A2

2943. Transport of AsntyrThr, Extracellular
   H+ [extracellular] + Asparaginyl-Tyrosyl-Threonine [extracellular] <-> H+ [cytosol] + Asparaginyl-Tyrosyl-Threonine [cytosol]
   Genes: SLC15A1 or SLC15A2

2944. Transport of AspAlaArg, Extracellular
   H+ [extracellular] + Asparaginyl-Alanyl-Arginine [extracellular] <-> H+ [cytosol] + Asparaginyl-Alanyl-Arginine [cytosol]
   Genes: SLC15A1 or SLC15A2

2945. Transport of AspAsnGlu, Extracellular
   H+ [extracellular] + Aspartyl-Asparaginyl-Glutamate [extracellular] <-> H+ [cytosol] + Aspartyl-Asparaginyl-Glutamate [cytosol]
   Genes: SLC15A1 or SLC15A2

2946. Transport of AspGlu, Extracellular
   H+ [extracellular] + Aspartyl-Glutamate [extracellular] <-> H+ [cytosol] + Aspartyl-Glutamate [cytosol]
   Genes: SLC15A1 or SLC15A2

2947. Transport of AspGluPro, Extracellular
   H+ [extracellular] + Aspartyl-Glutamyl-Proline [extracellular] <-> H+ [cytosol] + Aspartyl-Glutamyl-Proline [cytosol]
   Genes: SLC15A1 or SLC15A2

2948. Transport of AspGluTrp, Extracellular
   H+ [extracellular] + Aspartyl-Glutamyl-Tryptophan [extracellular] <-> H+ [cytosol] + Aspartyl-Glutamyl-Tryptophan [cytosol]
   Genes: SLC15A1 or SLC15A2

2949. Transport of AspHisCys, Extracellular
   H+ [extracellular] + Aspartyl-Histidyl-Cysteine [extracellular] <-> H+ [cytosol] + Aspartyl-Histidyl-Cysteine [cytosol]
   Genes: SLC15A1 or SLC15A2

2950. Transport of AspHisPro, Extracellular
   H+ [extracellular] + Aspartyl-Histidyl-Proline [extracellular] <-> H+ [cytosol] + Aspartyl-Histidyl-Proline [cytosol]
   Genes: SLC15A1 or SLC15A2

2951. Transport of AspLysGlu, Extracellular
   H+ [extracellular] + Aspartyl-Lysyl-Glutamate [extracellular] <-> H+ [cytosol] + Aspartyl-Lysyl-Glutamate [cytosol]
   Genes: SLC15A1 or SLC15A2

2952. Transport of AspLysHis, Extracellular
   H+ [extracellular] + Aspartyl-Lysyl-Histidine [extracellular] <-> H+ [cytosol] + Aspartyl-Lysyl-Histidine [cytosol]
   Genes: SLC15A1 or SLC15A2

2953. Transport of AspMetAsp, Extracellular
   H+ [extracellular] + Aspartyl-Methionyl-Aspartate [extracellular] <-> H+ [cytosol] + Aspartyl-Methionyl-Aspartate [cytosol]
   Genes: SLC15A1 or SLC15A2

2954. Transport of AspProLys, Extracellular
   H+ [extracellular] + Aspartyl-Prolyl-Lysine [extracellular] <-> H+ [cytosol] + Aspartyl-Prolyl-Lysine [cytosol]
   Genes: SLC15A1 or SLC15A2

2955. Transport of AspValAsn, Extracellular
   H+ [extracellular] + Aspartyl-Valyl-Asparagine [extracellular] <-> H+ [cytosol] + Aspartyl-Valyl-Asparagine [cytosol]
   Genes: SLC15A1 or SLC15A2

2956. Transport of CysAsnMet, Extracellular
   H+ [extracellular] + Cystyl-Asparaginyl-Methionine [extracellular] <-> H+ [cytosol] + Cystyl-Asparaginyl-Methionine [cytosol]
   Genes: SLC15A1 or SLC15A2

2957. Transport of CysAspPhe, Extracellular
   H+ [extracellular] + Cystyl-Aspartyl-Phenylalanine [extracellular] <-> H+ [cytosol] + Cystyl-Aspartyl-Phenylalanine [cytosol]
   Genes: SLC15A1 or SLC15A2

2958. Transport of CysCys, Extracellular
   H+ [extracellular] + Cystyl-Cysteine [extracellular] <-> H+ [cytosol] + Cystyl-Cysteine [cytosol]
   Genes: SLC15A1 or SLC15A2

2959. Transport of CysGlnMet, Extracellular
   H+ [extracellular] + Cystyl-Glutaminyl-Methionine [extracellular] <-> H+ [cytosol] + Cystyl-Glutaminyl-Methionine [cytosol]
   Genes: SLC15A1 or SLC15A2

2960. Transport of CysGluHis, Extracellular
   H+ [extracellular] + Cystyl-Glutamyl-Histidine [extracellular] <-> H+ [cytosol] + Cystyl-Glutamyl-Histidine [cytosol]
   Genes: SLC15A1 or SLC15A2

2961. Transport of CysGluTrp, Extracellular
   H+ [extracellular] + Cystyl-Glutamyl-Tryptophan [extracellular] <-> H+ [cytosol] + Cystyl-Glutamyl-Tryptophan [cytosol]
   Genes: SLC15A1 or SLC15A2

2962. Transport of CysLeuThr, Extracellular
   H+ [extracellular] + Cystyl-Leucyl-Threonine [extracellular] <-> H+ [cytosol] + Cystyl-Leucyl-Threonine [cytosol]
   Genes: SLC15A1 or SLC15A2

2963. Transport of CysSerMet, Extracellular
   H+ [extracellular] + Cystyl-Seryl-Methionine [extracellular] <-> H+ [cytosol] + Cystyl-Seryl-Methionine [cytosol]
   Genes: SLC15A1 or SLC15A2

2964. Transport of CystyrAsn, Extracellular
   H+ [extracellular] + Cystyl-Tyrosyl-Asparagine [extracellular] <-> H+ [cytosol] + Cystyl-Tyrosyl-Asparagine [cytosol]
   Genes: SLC15A1 or SLC15A2

2965. Transport of GlnAsnGln, Extracellular
   H+ [extracellular] + Glutaminyl-Asparaginyl-Glutamine [extracellular] <-> H+ [cytosol] + Glutaminyl-Asparaginyl-Glutamine [cytosol]
   Genes: SLC15A1 or SLC15A2

2966. Transport of GlnHisHis, Extracellular
   H+ [extracellular] + Glutaminyl-Histidyl-Histidine [extracellular] <-> H+ [cytosol] + Glutaminyl-Histidyl-Histidine [cytosol]
   Genes: SLC15A1 or SLC15A2

2967. Transport of GlnHisLys, Extracellular
   H+ [extracellular] + Glutaminyl-Histidyl-Lysine [extracellular] <-> H+ [cytosol] + Glutaminyl-Histidyl-Lysine [cytosol]
   Genes: SLC15A1 or SLC15A2

2968. Transport of GlnLysLys, Extracellular
   H+ [extracellular] + Glutaminyl-Lysyl-Lysine [extracellular] <-> H+ [cytosol] + Glutaminyl-Lysyl-Lysine [cytosol]
   Genes: SLC15A1 or SLC15A2

2969. Transport of GlnLysTrp, Extracellular
   H+ [extracellular] + Glutaminyl-Lysyl-Tryptophan [extracellular] <-> H+ [cytosol] + Glutaminyl-Lysyl-Tryptophan [cytosol]
   Genes: SLC15A1 or SLC15A2

2970. Transport of GlnProGlu, Extracellular
   H+ [extracellular] + Glutaminyl-Prolyl-Glutamate [extracellular] <-> H+ [cytosol] + Glutaminyl-Prolyl-Glutamate [cytosol]
   Genes: SLC15A1 or SLC15A2

2971. Transport of GlnTrpGlu, Extracellular
   H+ [extracellular] + Glutaminyl-Tryptophanyl-Glutamate [extracellular] <-> H+ [cytosol] + Glutaminyl-Tryptophanyl-Glutamate [cytosol]
   Genes: SLC15A1 or SLC15A2

2972. Transport of GlntyrLeu, Extracellular
   H+ [extracellular] + Glutaminyl-Tyrosyl-Leucine [extracellular] <-> H+ [cytosol] + Glutaminyl-Tyrosyl-Leucine [cytosol]
   Genes: SLC15A1 or SLC15A2

2973. Transport of GluArgLeu, Extracellular
   H+ [extracellular] + Glutaminyl-Arginyl-Leucine [extracellular] <-> H+ [cytosol] + Glutaminyl-Arginyl-Leucine [cytosol]
   Genes: SLC15A1 or SLC15A2

2974. Transport of GluAsnLeu, Extracellular
   H+ [extracellular] + Glutaminyl-Asparaginyl-Leucine [extracellular] <-> H+ [cytosol] + Glutaminyl-Asparaginyl-Leucine [cytosol]
   Genes: SLC15A1 or SLC15A2

2975. Transport of GluGlu, Extracellular
   H+ [extracellular] + Glutamyl-Glutamate [extracellular] <-> H+ [cytosol] + Glutamyl-Glutamate [cytosol]
   Genes: SLC15A1 or SLC15A2

2976. Transport of GluIleLys, Extracellular
   H+ [extracellular] + Glutamyl-Isoleucyl-Lysine [extracellular] <-> H+ [cytosol] + Glutamyl-Isoleucyl-Lysine [cytosol]
   Genes: SLC15A1 or SLC15A2

2977. Transport of GluLeu, Extracellular
   H+ [extracellular] + Glutamyl-Leucine [extracellular] <-> H+ [cytosol] + Glutamyl-Leucine [cytosol]
   Genes: SLC15A1 or SLC15A2

2978. Transport of GluMet, Extracellular
   H+ [extracellular] + Glutamyl-Methionine [extracellular] <-> H+ [cytosol] + Glutamyl-Methionine [cytosol]
   Genes: SLC15A1 or SLC15A2

2979. Transport of GluMetHis, Extracellular
   H+ [extracellular] + Glutamyl-Methioninyl-Histidine [extracellular] <-> H+ [cytosol] + Glutamyl-Methioninyl-Histidine [cytosol]
   Genes: SLC15A1 or SLC15A2

2980. Transport of GluThr, Extracellular
   H+ [extracellular] + Glutamyl-Threonine [extracellular] <-> H+ [cytosol] + Glutamyl-Threonine [cytosol]
   Genes: SLC15A1 or SLC15A2

2981. Transport of GluThrLys, Extracellular
   H+ [extracellular] + Glutamyl-Threonyl-Lysine [extracellular] <-> H+ [cytosol] + Glutamyl-Threonyl-Lysine [cytosol]
   Genes: SLC15A1 or SLC15A2

2982. Transport of GluTrpAla, Extracellular
   H+ [extracellular] + Glutamyl-Tryptophanyl-Alanine [extracellular] <-> H+ [cytosol] + Glutamyl-Tryptophanyl-Alanine [cytosol]
   Genes: SLC15A1 or SLC15A2

2983. Transport of GlyHisAsn, Extracellular
   H+ [extracellular] + Glycyl-Histidyl-Asparagine [extracellular] <-> H+ [cytosol] + Glycyl-Histidyl-Asparagine [cytosol]
   Genes: SLC15A1 or SLC15A2

2984. Transport of GlyHisLys, Extracellular
   H+ [extracellular] + Glycyl-Histidyl-Lysine [extracellular] <-> H+ [cytosol] + Glycyl-Histidyl-Lysine [cytosol]
   Genes: SLC15A1 or SLC15A2

2985. Transport of GlyLysCys, Extracellular
   H+ [extracellular] + Glycyl-Lysyl-Cysteine [extracellular] <-> H+ [cytosol] + Glycyl-Lysyl-Cysteine [cytosol]
   Genes: SLC15A1 or SLC15A2

2986. Transport of GlyLysPhe, Extracellular
   H+ [extracellular] + Glycyl-Lysyl-Phenylalanine [extracellular] <-> H+ [cytosol] + Glycyl-Lysyl-Phenylalanine [cytosol]
   Genes: SLC15A1 or SLC15A2

2987. Transport of GlytyrLys, Extracellular
   H+ [extracellular] + Glycyl-Tyrosyl-Lysine [extracellular] <-> H+ [cytosol] + Glycyl-Tyrosyl-Lysine [cytosol]
   Genes: SLC15A1 or SLC15A2

2988. Transport of GlyValHis, Extracellular
   H+ [extracellular] + Glycyl-Valyl-Histidine [extracellular] <-> H+ [cytosol] + Glycyl-Valyl-Histidine [cytosol]
   Genes: SLC15A1 or SLC15A2

2989. Transport of HisArgCys, Extracellular
   H+ [extracellular] + Histidyl-Arginyl-Cysteine [extracellular] <-> H+ [cytosol] + Histidyl-Arginyl-Cysteine [cytosol]
   Genes: SLC15A1 or SLC15A2

2990. Transport of HisArgSer, Extracellular
   H+ [extracellular] + Histidyl-Arginyl-Serine [extracellular] <-> H+ [cytosol] + Histidyl-Arginyl-Serine [cytosol]
   Genes: SLC15A1 or SLC15A2

2991. Transport of HisAsp, Extracellular
   H+ [extracellular] + Histidyl-Aspartate [extracellular] <-> H+ [cytosol] + Histidyl-Aspartate [cytosol]
   Genes: SLC15A1 or SLC15A2

2992. Transport of HisCysCys, Extracellular
   H+ [extracellular] + Histidyl-Cystyl-Cysteine [extracellular] <-> H+ [cytosol] + Histidyl-Cystyl-Cysteine [cytosol]
   Genes: SLC15A1 or SLC15A2

2993. Transport of HisGlnAla, Extracellular
   H+ [extracellular] + Histidyl-Glutaminyl-Alanine [extracellular] <-> H+ [cytosol] + Histidyl-Glutaminyl-Alanine [cytosol]
   Genes: SLC15A1 or SLC15A2

2994. Transport of HisGlu, Extracellular
   H+ [extracellular] + Histidyl-Glutamate [extracellular] <-> H+ [cytosol] + Histidyl-Glutamate [cytosol]
   Genes: SLC15A1 or SLC15A2

2995. Transport of HisGluGln, Extracellular
   H+ [extracellular] + Histidyl-Glutamyl-Glutamine [extracellular] <-> H+ [cytosol] + Histidyl-Glutamyl-Glutamine [cytosol]
   Genes: SLC15A1 or SLC15A2

2996. Transport of HisGlyLys, Extracellular
   H+ [extracellular] + Histidyl-Lysyl-Lysine [extracellular] <-> H+ [cytosol] + Histidyl-Lysyl-Lysine [cytosol]
   Genes: SLC15A1 or SLC15A2

2997. Transport of HisHisLys, Extracellular
   H+ [extracellular] + Histidyl-Histidyl-Lysine [extracellular] <-> H+ [cytosol] + Histidyl-Histidyl-Lysine [cytosol]
   Genes: SLC15A1 or SLC15A2

2998. Transport of HisLysAla, Extracellular
   H+ [extracellular] + Histidyl-Lysyl-Alanine [extracellular] <-> H+ [cytosol] + Histidyl-Lysyl-Alanine [cytosol]
   Genes: SLC15A1 or SLC15A2

2999. Transport of HisLysGlu, Extracellular
   H+ [extracellular] + Histidyl-Lysyl-Glutamate [extracellular] <-> H+ [cytosol] + Histidyl-Lysyl-Glutamate [cytosol]
   Genes: SLC15A1 or SLC15A2

3000. Transport of HisLysIle, Extracellular
   H+ [extracellular] + Histidyl-Lysyl-Isoleucine [extracellular] <-> H+ [cytosol] + Histidyl-Lysyl-Isoleucine [cytosol]
   Genes: SLC15A1 or SLC15A2

3001. Transport of HisLysThr, Extracellular
   H+ [extracellular] + Histidyl-Lysyl-Threonine [extracellular] <-> H+ [cytosol] + Histidyl-Lysyl-Threonine [cytosol]
   Genes: SLC15A1 or SLC15A2

3002. Transport of HisLysVal, Extracellular
   H+ [extracellular] + Histidyl-Lysyl-Valine [extracellular] <-> H+ [cytosol] + Histidyl-Lysyl-Valine [cytosol]
   Genes: SLC15A1 or SLC15A2

3003. Transport of HisMet, Extracellular
   H+ [extracellular] + Histidyl-Methionine [extracellular] <-> H+ [cytosol] + Histidyl-Methionine [cytosol]
   Genes: SLC15A1 or SLC15A2

3004. Transport of HisMetGln, Extracellular
   H+ [extracellular] + Histidyl-Methionyl-Glutamine [extracellular] <-> H+ [cytosol] + Histidyl-Methionyl-Glutamine [cytosol]
   Genes: SLC15A1 or SLC15A2

3005. Transport of HisPheArg, Extracellular
   H+ [extracellular] + Histidyl-Phenylalanyl-Arginine [extracellular] <-> H+ [cytosol] + Histidyl-Phenylalanyl-Arginine [cytosol]
   Genes: SLC15A1 or SLC15A2

3006. Transport of HisProLys, Extracellular
   H+ [extracellular] + Histidyl-Prolyl-Lysine [extracellular] <-> H+ [cytosol] + Histidyl-Prolyl-Lysine [cytosol]
   Genes: SLC15A1 or SLC15A2

3007. Transport of HisTrpHis, Extracellular
   H+ [extracellular] + Histidyl-Tryptophanyl-Histidine [extracellular] <-> H+ [cytosol] + Histidyl-Tryptophanyl-Histidine [cytosol]
   Genes: SLC15A1 or SLC15A2

3008. Transport of IleArgIle, Extracellular
   H+ [extracellular] + Isoleucyl-Arginyl-Isoleucine [extracellular] <-> H+ [cytosol] + Isoleucyl-Arginyl-Isoleucine [cytosol]
   Genes: SLC15A1 or SLC15A2

3009. Transport of IleAsnHis, Extracellular
   H+ [extracellular] + Isoleucyl-Asparaginyl-Histidine [extracellular] <-> H+ [cytosol] + Isoleucyl-Asparaginyl-Histidine [cytosol]
   Genes: SLC15A1 or SLC15A2

3010. Transport of IleAsp, Extracellular
   H+ [extracellular] + Isolecyl-Aspartate [extracellular] <-> H+ [cytosol] + Isolecyl-Aspartate [cytosol]
   Genes: SLC15A1 or SLC15A2

3011. Transport of IleGlnGlu, Extracellular
   H+ [extracellular] + Isolecyl-Glutaminyl-Glutamate [extracellular] <-> H+ [cytosol] + Isolecyl-Glutaminyl-Glutamate [cytosol]
   Genes: SLC15A1 or SLC15A2

3012. Transport of IleGlyArg, Extracellular
   H+ [extracellular] + Isolecyl-Glycyl-Arginine [extracellular] <-> H+ [cytosol] + Isolecyl-Glycyl-Arginine [cytosol]
   Genes: SLC15A1 or SLC15A2

3013. Transport of IleProLys, Extracellular
   H+ [extracellular] + Isolecyl-Prolyl-Lysine [extracellular] <-> H+ [cytosol] + Isolecyl-Prolyl-Lysine [cytosol]
   Genes: SLC15A1 or SLC15A2